# Cardiolipin Biosynthesis CL(18:4(6Z,9Z,12Z,15Z)/14:0/22:5(4Z,7Z,10Z,13Z,16Z)/20:2(11Z,14Z)) (SMP0219012)

Organism: Homo sapiens
Category: Metabolic

## Summary
Cardiolipin (CL) is an important component of the inner mitochondrial membrane where it constitutes about 20% of the total lipid composition. It is essential for the optimal function of numerous enzymes that are involved in mitochondrial energy metabolism (Wikipedia). Cardiolipin biosynthesis occurs mainly in the mitochondria, but there also exists an alternative synthesis route for CDP-diacylglycerol that takes place in the endoplasmic reticulum. This second route may supplement this pathway. All membrane-localized enzymes are coloured dark green in the image. First, dihydroxyacetone phosphate (or glycerone phosphate) from glycolysis is used by the cytosolic enzyme glycerol-3-phosphate dehydrogenase [NAD(+)] to synthesize sn-glycerol 3-phosphate. Second, the mitochondrial outer membrane enzyme glycerol-3-phosphate acyltransferase esterifies an acyl-group to the sn-1 position of sn-glycerol 3-phosphate to form 1-acyl-sn-glycerol 3-phosphate (lysophosphatidic acid or LPA). Third, the enzyme 1-acyl-sn-glycerol-3-phosphate acyltransferase converts LPA into phosphatidic acid (PA or 1,2-diacyl-sn-glycerol 3-phosphate) by esterifying an acyl-group to the sn-2 position of the glycerol backbone. PA is then transferred to the inner mitochondrial membrane to continue cardiolipin synthesis. Fourth, magnesium-dependent phosphatidate cytidylyltransferase catalyzes the conversion of PA into CDP-diacylglycerol. Fifth, CDP-diacylglycerol--glycerol-3-phosphate 3-phosphatidyltransferase synthesizes phosphatidylglycerophosphate (PGP). Sixth, phosphatidylglycerophosphatase and protein-tyrosine phosphatase dephosphorylates PGP to form phosphatidylglycerol (PG). Last, cardiolipin synthase catalyzes the synthesis of cardiolipin by transferring a phosphatidyl group from a second CDP-diacylglycerol to PG. It requires a divalent metal cation cofactor.

## Reactions among these elements
1. Dihydroxyacetone phosphate + NADH => Glycerol 3-phosphate + NAD; catalyst: Glycerol-3-phosphate dehydrogenase [NAD(+)], cytoplasmic (GPD1)
2. Stearidonoyl-CoA + Glycerol 3-phosphate => Coenzyme A + LysoPA(18:4(6Z,9Z,12Z,15Z)/0:0); catalyst: Glycerol-3-phosphate acyltransferase (GPAM)

## Proteins
Glycerol-3-phosphate dehydrogenase [NAD(+)], cytoplasmic (GPD1, P21695); 1-Acyl-sn-glycerol-3-phosphate acyltransferase epsilon (AGPAT5, Q9NUQ2); Phosphatidate cytidylyltransferase 2 (CDS2, O95674); CDP-diacylglycerol--glycerol-3-phosphate 3-phosphatidyltransferase, mitochondrial (PGS1, Q32NB8); Phosphatidylglycerophosphatase and protein-tyrosine phosphatase 1 (PTPMT1, Q8WUK0); Cardiolipin synthase (CRLS1, Q9UJA2); Glycerol-3-phosphate acyltransferase

## Genes in the diagram
GPAM

## Metabolites
Coenzyme A; Cytidine monophosphate; Cytidine triphosphate; Dihydroxyacetone phosphate; Glycerol 3-phosphate; Hydrogen Ion; LysoPA(18:4(6Z,9Z,12Z,15Z)/0:0); NAD; NADH; PA(18:4(6Z,9Z,12Z,15Z)/14:0); PG(16:0/16:0); Phosphate; Pyrophosphate; Stearidonoyl-CoA; Tetradecanoyl-CoA ; Water

## References
PMID 16678169, PMID 21173190, PMID 22409430, PMID 18238778, PMID 24549054, PMID 7772607, PMID 14702039, PMID 17974005